Path2Models BMID000000140949: Reactions with no subsystem (part 4 of 4)
Organism: Anaerolinea thermophila (strain DSM 14523 / JCM 11388 / NBRC 100420 / UNI-1)
547 reactions and 395 genes.

428. MNXR63885_i, EC 2.4.1.1
   phosphate + alpha-D-glucose <-> alpha-D-glucose 1-phosphate(2-) + alpha-D-glucose  (intracellular)
   Genes: MetaCyc_GH0F_2643_MONOMER or MetaCyc_GH0F_2690_MONOMER or MetaCyc_GH0F_515_MONOMER

429. MNXR61869_i, EC 3.2.1.1
   H2O + alpha-D-glucose <-> alpha-maltopentaose + alpha-D-glucose  (intracellular)
   Genes: MetaCyc_GH0F_3108_MONOMER

430. MNXR61734_i, EC 3.2.1.1, 3.2.1.98
   H2O + alpha-D-glucose <-> alpha-maltohexaose + alpha-D-glucose  (intracellular)
   Genes: MetaCyc_GH0F_3108_MONOMER

431. MNXR61972_i, EC 2.4.1.21
   ADP + alpha-D-glucose <-> ADP-D-glucose + alpha-D-glucose  (intracellular)
   Genes: MetaCyc_GH0F_2145_MONOMER

432. MNXR62020_i, EC 3.2.1.20
   H2O + alpha-D-glucose <-> alpha-D-glucose + alpha-D-glucose  (intracellular)
   Genes: MetaCyc_GH0F_2876_MONOMER

433. MNXR39720_i, EC 3.2.1.20
   H2O + alpha-maltotriose <-> beta-maltose + alpha-D-glucose  (intracellular)
   Genes: MetaCyc_GH0F_2876_MONOMER

434. MNXR14493_i, EC 3.2.1.107, 3.2.1.20, 3.2.1.22, 3.2.1.48, 3.2.1.84
   H2O + alpha-maltose <-> 2 alpha-D-glucose  (intracellular)
   Genes: MetaCyc_GH0F_2876_MONOMER

435. MNXR62592_i, EC 2.4.1.25
   alpha-maltotriose + glucan <-> D-glucopyranose + glucan  (intracellular)
   Genes: MetaCyc_GH0F_2144_MONOMER

436. MNXR61962_i, EC 5.3.1.5
   D-glucopyranose <-> keto-D-fructose  (intracellular)
   Genes: MetaCyc_GH0F_517_MONOMER

437. MNXR37417_i, EC 2.7.1.4
   H(+) + ADP + beta-D-fructofuranose 6-phosphate(2-) <-> keto-D-fructose + ATP  (intracellular)
   Genes: MetaCyc_GH0F_1839_MONOMER

438. MNXR24206_i, EC 2.7.7.-
   an insertion sequence element IS30 <-> an insertion sequence IS30 with integrated transposon  (intracellular)
   Genes: MetaCyc_GH0F_1252_MONOMER or MetaCyc_GH0F_2653_MONOMER or MetaCyc_GH0F_2654_MONOMER

439. MNXR21182_i
   4 H2O + 2 a peptidoglycan dimer (mycobacteria) <-> H(+) + a peptidoglycan with D,D cross-links (mycobacteria) + 4 D-alanine zwitterion + ω, mono-trans,octa-cis-decaprenyl diphosphate  (intracellular)
   Genes: MetaCyc_GH0F_3106_MONOMER

440. MNXR21372_i, EC 2.4.1.-
   H(+) + ω, mono-trans,octa-cis-decaprenyl diphosphate + a peptidoglycan dimer (mycobacteria) <-> 2 N-acetylglucosamine--N-acetylmuramyl-(pentapeptide) pyrophosphoryl-decaprenol  (intracellular)
   Genes: MetaCyc_GH0F_3106_MONOMER

441. MNXR62270_i, EC 2.4.1.227
   H(+) + N-acetylglucosamine--N-acetylmuramyl-(pentapeptide) pyrophosphoryl-decaprenol + UDP <-> N-acetylmuramoyl-pentapeptide-diphospho-decaprenol + UDP-N-acetyl-alpha-D-glucosamine(2-)  (intracellular)
   Genes: MetaCyc_GH0F_2382_MONOMER

442. MNXR62269_i, EC 2.7.8.-
   UDP-N-acetylmuramoyl-L-alanyl-D-glutamyl-6-carboxy-L-lysyl-D-alanyl-D-alanine + trans,octacis-decaprenyl phosphate <-> N-acetylmuramoyl-pentapeptide-diphospho-decaprenol + UMP(2-)  (intracellular)
   Genes: MetaCyc_GH0F_2379_MONOMER

443. RXN-14025
   UMP(2-) + H2O <-> uridine + phosphate  (intracellular)

444. MNXR37391_i, EC 2.7.8.13
   ditrans,octacis-undecaprenyl phosphate + UDP-N-acetylmuramoyl-L-alanyl-γ-D-glutamyl-L-lysyl-D-alanine <-> N-acetylmuramoyl-L-alanyl-γ-D-glutamyl-L-lysyl- D-alanyl-diphosphoundecaprenol + UMP(2-)  (intracellular)
   Genes: MetaCyc_GH0F_2379_MONOMER

445. MNXR62354_i, EC 2.4.1.227
   H(+) + N-acetylmuramoyl-L-alanyl-D-glutamyl-L-lysyl-D-alanine-diphosphoundecaprenyl-N-acetylglucosamine + UDP <-> N-acetylmuramoyl-L-alanyl-γ-D-glutamyl-L-lysyl- D-alanyl-diphosphoundecaprenol + UDP-N-acetyl-alpha-D-glucosamine(2-)  (intracellular)
   Genes: MetaCyc_GH0F_2382_MONOMER

446. MNXR36198_i, EC 2.7.8.13
   UDP-N-acetylmuramoyl-L-alanyl-gamma-D-glutamyl-L-lysyl-D-alanyl-D-alanine(3-) + ditrans,octacis-undecaprenyl phosphate <-> undecaprenyldiphosphonato-N-acetylmuramoyl-L-alanyl-D-gamma-glutamyl-L-lysyl-D-alanyl-D-alanine + UMP(2-)  (intracellular)
   Genes: MetaCyc_GH0F_2379_MONOMER

447. MNXR21181_i
   4 H2O + 2 a peptidoglycan dimer (mycobacteria) <-> H(+) + a peptidoglycan with L,D cross-links (mycobacteria) + 4 D-alanine zwitterion + ω, mono-trans,octa-cis-decaprenyl diphosphate  (intracellular)

448. MNXR62348_i, EC 3.4.16.4
   a peptidoglycan dimer (meso-diaminopimelate containing) + 2 H2O <-> a peptidoglycan with D,D cross-links (meso-diaminopimelate containing) + 2 D-alanine zwitterion + Undecaprenyl diphosphate  (intracellular)
   Genes: MetaCyc_GH0F_2377_MONOMER

449. MNXR63920_i, EC 2.4.1.129
   H(+) + a peptidoglycan dimer (meso-diaminopimelate containing) + Undecaprenyl diphosphate <-> 2 N-acetylmuramoyl-L-alanyl-D-glutamyl-meso-2,6-diaminopimelyl-D-alanyl-D-alanine-diphosphoundecaprenyl-N-acetylglucosamine  (intracellular)
   Genes: MetaCyc_GH0F_2377_MONOMER

450. MNXR62357_i, EC 2.4.1.129
   H(+) + a peptidoglycan dimer (E. faeciums) + Undecaprenyl diphosphate <-> 2 N-acetylmuramoyl-L-alanyl-D-isoglutaminyl-N-(β-D-asparaginyl)-L-lysyl-D-alanyl-D-alanine-diphosphoundecaprenyl-N-acetylglucosamine  (intracellular)
   Genes: MetaCyc_GH0F_2377_MONOMER

451. MNXR61525_i, EC 2.4.1.129
   undecaprenyldiphosphonato-N-acetyl-(N-acetylglucosaminyl)muramoyl-L-alanyl-gamma-D-glutamyl-L-lysyl-D-alanyl-D-alanine + peptidoglycan <-> peptidoglycan + Undecaprenyl diphosphate  (intracellular)
   Genes: MetaCyc_GH0F_2377_MONOMER

452. MNXR62355_i, EC 2.4.1.129
   H(+) + a peptidoglycan dimer (tetrapeptide) + Undecaprenyl diphosphate <-> 2 N-acetylmuramoyl-L-alanyl-D-isoglutaminyl-N-(β-D-asparaginyl)-L-lysyl-D-alanine-diphosphoundecaprenyl-N-acetylglucosamine  (intracellular)
   Genes: MetaCyc_GH0F_2377_MONOMER

453. MNXR62347_i, EC 2.4.1.129
   H(+) + a peptidoglycan dimer (S. aureus) + Undecaprenyl diphosphate <-> 2 undecaprenyldiphospho-N-acetyl-(N-acetylglucosaminyl)muramoyl-L-alanyl-D-isoglutaminyl-(glycyl)5-L-lysyl-D-alanyl-D-alanine  (intracellular)
   Genes: MetaCyc_GH0F_2377_MONOMER

454. MNXR63002_i
   2-Hydroxy-2,4-pentadienoate <-> (3Z)-2-oxopent-3-enoate  (intracellular)

455. MNXR23025_i, EC 3.2.1.21
   H2O + cis-beta-D-glucosyl-2-hydroxycinnamate <-> beta-D-glucose + cis-2-coumarate  (intracellular)
   Genes: MetaCyc_GH0F_1133_MONOMER or MetaCyc_GH0F_1787_MONOMER or MetaCyc_GH0F_2545_MONOMER

456. MNXR49061_i, EC 3.2.1.21
   beta-D-glucose + a non glucosylated glucose acceptor <-> beta-D-glucoside + H2O  (intracellular)
   Genes: MetaCyc_GH0F_1133_MONOMER or MetaCyc_GH0F_1787_MONOMER or MetaCyc_GH0F_2545_MONOMER

457. MNXR63104_i, EC 3.2.1.21
   H2O + neolinustatin <-> beta-D-glucose + lotaustralin  (intracellular)
   Genes: MetaCyc_GH0F_1133_MONOMER or MetaCyc_GH0F_1787_MONOMER or MetaCyc_GH0F_2545_MONOMER

458. MNXR61839_i, EC 3.2.1.86
   H2O + 6-phosphonato-beta-D-glucosyl-(1->4)-D-glucose(2-) <-> beta-D-glucose + beta-D-glucose 6-phosphate(2-)  (intracellular)
   Genes: MetaCyc_GH0F_1127_MONOMER

459. MNXR19557_i, EC 2.7.1.63
   beta-D-glucose + long chain polyphosphate <-> beta-D-glucose 6-phosphate(2-) + long chain polyphosphate  (intracellular)
   Genes: MetaCyc_GH0F_2140_MONOMER

460. MNXR20651_i, EC 2.7.4.1
   ATP + long chain polyphosphate <-> long chain polyphosphate + ADP  (intracellular)
   Genes: MetaCyc_GH0F_521_MONOMER

461. MNXR63976_i, EC 3.2.1.86
   H2O + methyl β-D-glucoside 6-phosphate <-> methanol + beta-D-glucose 6-phosphate(2-)  (intracellular)
   Genes: MetaCyc_GH0F_1127_MONOMER

462. MNXR21002_i, EC 3.1.1.1
   H(+) + methanol + indole-3-acetate <-> methyl indole-3-acetate + H2O  (intracellular)
   Genes: MetaCyc_GH0F_1892_MONOMER

463. MNXR62209_i, EC 3.1.1.1
   H2O + methyl (-)-jasmonate <-> H(+) + methanol + jasmonate  (intracellular)
   Genes: MetaCyc_GH0F_1892_MONOMER

464. MNXR24752_i, EC 3.1.1.1
   H(+) + methanol + salicylate <-> methyl salicylate + H2O  (intracellular)
   Genes: MetaCyc_GH0F_1892_MONOMER

465. MNXR20123_i, EC 3.2.1.22
   H2O + beta-melibiose <-> beta-D-glucose + alpha-D-galactose  (intracellular)
   Genes: MetaCyc_GH0F_411_MONOMER or MetaCyc_GH0F_898_MONOMER or MetaCyc_GH0F_899_MONOMER or MetaCyc_GH0F_917_MONOMER or MetaCyc_GH0F_2630_MONOMER or MetaCyc_GH0F_3070_MONOMER

466. MNXR61892_i, EC 3.2.1.108, 3.2.1.23
   H2O + alpha-lactose <-> beta-D-glucose + beta-D-galactose  (intracellular)
   Genes: MetaCyc_GH0F_78_MONOMER or MetaCyc_GH0F_1733_MONOMER or MetaCyc_GH0F_3034_MONOMER

467. 3-Ketolactose galactohydrolase (MNXR59713_i), EC 3.2.1.23
   H2O + 3'-ketolactose <-> beta-D-glucose + 3-keto-beta-D-galactose  (intracellular)
   Genes: MetaCyc_GH0F_78_MONOMER or MetaCyc_GH0F_1733_MONOMER or MetaCyc_GH0F_3034_MONOMER
   KEGG R04783, R06144

468. MNXR63103_i, EC 3.2.1.21
   H2O + linustatin <-> beta-D-glucose + linamarin  (intracellular)
   Genes: MetaCyc_GH0F_1133_MONOMER or MetaCyc_GH0F_1787_MONOMER or MetaCyc_GH0F_2545_MONOMER

469. MNXR63102_i, EC 3.2.1.21
   H2O + (R)-4-hydroxymandelonitrile beta-D-glucoside <-> beta-D-glucose + hydrogen cyanide + 4-hydroxybenzaldehyde  (intracellular)
   Genes: MetaCyc_GH0F_1133_MONOMER or MetaCyc_GH0F_1787_MONOMER or MetaCyc_GH0F_2545_MONOMER

470. MNXR8754_i, EC 5.1.3.3, 5.1.3.-
   beta-D-galactose <-> alpha-D-galactose  (intracellular)

471. MNXR21524_i, EC 3.2.1.22
   stachyose + H2O <-> alpha-D-galactose + raffinose  (intracellular)
   Genes: MetaCyc_GH0F_411_MONOMER or MetaCyc_GH0F_898_MONOMER or MetaCyc_GH0F_899_MONOMER or MetaCyc_GH0F_917_MONOMER or MetaCyc_GH0F_2630_MONOMER or MetaCyc_GH0F_3070_MONOMER

472. MNXR20373_i, EC 2.7.1.6
   H(+) + alpha-D-galactose 1-phosphate(2-) + ADP <-> ATP + alpha-D-galactose  (intracellular)
   Genes: MetaCyc_GH0F_1519_MONOMER

473. MNXR22116_i, EC 3.2.1.23
   H2O + XXLG xyloglucan oligosaccharide <-> beta-D-galactose + XXXG xyloglucan oligosaccharide  (intracellular)
   Genes: MetaCyc_GH0F_78_MONOMER or MetaCyc_GH0F_1733_MONOMER or MetaCyc_GH0F_3034_MONOMER

474. MNXR61701_i, EC 3.2.1.23
   H2O + a beta-D-galactoside <-> beta-D-galactose + a non galactosylated galactose acceptor  (intracellular)
   Genes: MetaCyc_GH0F_78_MONOMER or MetaCyc_GH0F_1733_MONOMER or MetaCyc_GH0F_3034_MONOMER

475. MNXR22118_i, EC 3.2.1.23
   2 H2O + XLLG xyloglucan oligosaccharide <-> 2 beta-D-galactose + XXXG xyloglucan oligosaccharide  (intracellular)
   Genes: MetaCyc_GH0F_78_MONOMER or MetaCyc_GH0F_1733_MONOMER or MetaCyc_GH0F_3034_MONOMER

476. MNXR22117_i, EC 3.2.1.23
   H2O + XLXG xyloglucan oligosaccharide <-> beta-D-galactose + XXXG xyloglucan oligosaccharide  (intracellular)
   Genes: MetaCyc_GH0F_78_MONOMER or MetaCyc_GH0F_1733_MONOMER or MetaCyc_GH0F_3034_MONOMER

477. MNXR62102_i, EC 2.5.1.17
   ATP + cob(I)yrinate a,c-diamide <-> adenosylcob(III)yrinate a,c-diamide + triphosphate(4-)  (intracellular)
   Genes: MetaCyc_GH0F_741_MONOMER or MetaCyc_GH0F_1148_MONOMER

478. MNXR49556_i
   an epoxyqueuosine34 in tRNA <-> queuosine at position 34 of a tRNA  (intracellular)
   Genes: MetaCyc_GH0F_2349_MONOMER

479. MNXR61929_i, EC 4.1.99.3
   cyclobutadipyrimidine <-> DNA-Adjacent-Pyrimidines  (intracellular)
   Genes: MetaCyc_GH0F_1369_MONOMER

480. MNXR63871_i
   ADP + single-stranded DNA + phosphate <-> a supercoiled duplex DNA + ATP  (intracellular)
   Genes: MetaCyc_GH0F_698_MONOMER or MetaCyc_GH0F_1555_MONOMER or MetaCyc_GH0F_2019_MONOMER or MetaCyc_GH0F_2606_MONOMER

481. MNXR61645_i, EC 3.1.21.1
   double-stranded DNA <-> a 5' phosphodinucleotide + a 5'-phosphooligonucleotide  (intracellular)
   Genes: MetaCyc_GH0F_1499_MONOMER

482. MNXR5372_i, EC 2.7.1.17
   H(+) + D-xylulose 5-phosphate(2-) + ADP <-> ATP + D-xylulose  (intracellular)
   Genes: MetaCyc_GH0F_2540_MONOMER

483. MNXR32942_i, EC 5.3.1.5
   aldehydo-D-xylose <-> D-xylulose  (intracellular)
   Genes: MetaCyc_GH0F_517_MONOMER

484. MNXR20571_i, EC 5.1.3.8
   an N-acyl-D-mannosamine <-> an N-acyl-D-glucosamine  (intracellular)
   Genes: MetaCyc_GH0F_1909_MONOMER

485. MNXR22021_i, EC 3.1.1.1
   H2O + salicyl-6-hydroxy-2-cyclohexene-on-oyl <-> H(+) + salicyl alcohol + 6-hydroxy-2-cyclohexen-one-carboxylate  (intracellular)
   Genes: MetaCyc_GH0F_1892_MONOMER

486. MNXR22022_i, EC 3.1.1.1
   H2O + benzyl-6-hydroxy-2-cyclohexene-on-oyl <-> H(+) + benzyl alcohol + 6-hydroxy-2-cyclohexen-one-carboxylate  (intracellular)
   Genes: MetaCyc_GH0F_1892_MONOMER

487. MNXR55552_i, EC 2.7.6.5
   H(+) + guanosine 3',5'-bis(diphosphate) + AMP <-> ATP + GDP(2-)  (intracellular)
   Genes: MetaCyc_GH0F_1699_MONOMER or MetaCyc_GH0F_2872_MONOMER

488. MNXR63988_i, EC 1.17.4.-
   H2O + dGDP + an oxidized NrdH glutaredoxin-like protein <-> GDP(2-) + a reduced NrdH glutaredoxin-like protein  (intracellular)

489. MNXR63986_i, EC 1.17.4.-
   UDP + a reduced NrdH glutaredoxin-like protein <-> H2O + dUDP + an oxidized NrdH glutaredoxin-like protein  (intracellular)

490. MNXR62119_i, EC 1.17.4.-
   CDP + an oxidized NrdH glutaredoxin-like protein <-> H2O + dCDP + a reduced NrdH glutaredoxin-like protein  (intracellular)

491. MNXR63987_i, EC 1.17.4.-
   H2O + dADP + an oxidized NrdH glutaredoxin-like protein <-> ADP + a reduced NrdH glutaredoxin-like protein  (intracellular)

492. MNXR61838_i, EC 5.99.1.3
   ATP + double-stranded DNA <-> a negatively supercoiled DNA + ADP + phosphate  (intracellular)
   Genes: MetaCyc_GH0F_361_MONOMER or MetaCyc_GH0F_447_MONOMER or MetaCyc_GH0F_1106_MONOMER

493. MNXR20040_i, EC 5.99.1.2
   a negatively supercoiled DNA <-> a relaxed DNA  (intracellular)
   Genes: MetaCyc_GH0F_1629_MONOMER

494. MNXR49662_i, EC 3.2.1.4
   cellodextrin <-> cellulose + H2O  (intracellular)
   Genes: MetaCyc_GH0F_1911_MONOMER or MetaCyc_GH0F_374_MONOMER

495. MNXR62578_i, EC 3.2.1.-
   maltotetraose <-> cellulose + H2O  (intracellular)

496. MNXR36219_i, EC 2.7.1.145
   2'-deoxynucleoside 5'-phosphate (0) + ADP <-> ATP + deoxyribonucleoside  (intracellular)
   Genes: MetaCyc_GH0F_1365_MONOMER or MetaCyc_GH0F_2891_MONOMER or MetaCyc_GH0F_3234_MONOMER

497. RXN-14026
   CMP + H2O <-> cytidine + phosphate  (intracellular)

498. MNXR62606_i, EC 3.1.1.29
   H2O + Asn-tRNA(Asn) <-> 2 H(+) + L-asparagine zwitterion + tRNA(Asn)  (intracellular)
   Genes: MetaCyc_GH0F_2083_MONOMER

499. MNXR61873_i, EC 3.1.1.29
   H2O + N-substituted aminoacyl-tRNA <-> an N-substituted amino acid + polynucleotide  (intracellular)
   Genes: MetaCyc_GH0F_2083_MONOMER

500. MNXR37344_i, EC 3.1.3.25
   H2O + myo-inositol monophosphate <-> myo-inositol + phosphate  (intracellular)
   Genes: MetaCyc_GH0F_599_MONOMER

501. MNXR58022_i, EC 3.1.3.25
   H2O + 1D-myo-inositol 6-phosphate(2-) <-> myo-inositol + phosphate  (intracellular)

502. MNXR62244_i, EC 3.1.3.25
   myo-inositol + phosphate <-> 1D-myo-inositol (5)-monophosphate + H2O  (intracellular)

503. MNXR63326_i
   H2O + 1D-myo-inositol (2) monophosphate <-> myo-inositol + phosphate  (intracellular)

504. MNXR48354_i, EC 5.4.99.12
   a tRNA pseudouridine38-40 <-> a tRNA uridine38-40  (intracellular)
   Genes: MetaCyc_GH0F_229_MONOMER or MetaCyc_GH0F_1050_MONOMER

505. MNXR24139_i, EC 3.2.2.23
   an AP(apurinic or apyrimidinic) site created by glycosylic bond cleavage <-> a damaged DNA (purine or pyrimidine)  (intracellular)
   Genes: MetaCyc_GH0F_1286_MONOMER

506. MNXR61744_i, EC 3.4.11.18
   H2O + a protein with N-terminal methionine <-> L-methionine zwitterion + a peptide  (intracellular)
   Genes: MetaCyc_GH0F_1043_MONOMER

507. MNXR61739_i, EC 3.4.11.1, 3.4.11.14, 3.4.11.16, 3.4.11.9, 3.4.16.5, 3.4.17.1, 3.4.17.18, 3.4.17.19
   H2O + a peptide <-> an L-amino acid + a peptide  (intracellular)
   Genes: MetaCyc_GH0F_563_MONOMER or MetaCyc_GH0F_564_MONOMER or MetaCyc_GH0F_565_MONOMER or MetaCyc_GH0F_2714_MONOMER or MetaCyc_GH0F_1714_MONOMER or MetaCyc_GH0F_713_MONOMER or MetaCyc_GH0F_1788_MONOMER

508. L-Ornithine:2-oxo-acid aminotransferase (MNXR14790_i), EC 2.6.1.13
   L-ornithinium(1+) + a 2-oxocarboxylate <-> L-glutamic 5-semialdehyde zwitterion + an L-amino acid  (intracellular)
   Genes: MetaCyc_GH0F_1844_MONOMER
   KEGG R01343

509. MNXR61958_i, EC 2.3.2.2
   5-L-glutamyl amino acid + a peptide <-> a (5-L-glutamyl)-L-peptide + an L-amino acid  (intracellular)
   Genes: MetaCyc_GH0F_533_MONOMER

510. MNXR61741_i, EC 3.4.11.-, 3.4.11.13, 3.4.11.22, 3.4.11.23
   H2O + protein polypeptide chain <-> an L-amino acid + a peptide  (intracellular)
   Genes: MetaCyc_GH0F_563_MONOMER or MetaCyc_GH0F_564_MONOMER or MetaCyc_GH0F_565_MONOMER or MetaCyc_GH0F_2714_MONOMER

511. MNXR61742_i, EC 3.4.11.15, 3.4.11.20, 3.4.11.21, 3.4.11.3, 3.4.11.6, 3.4.18.1, 3.4.21.-, 3.4.21.1, 3.4.21.10, 3.4.21.100, 3.4.21.102, 3.4.21.103, 3.4.21.106, 3.4.21.107, 3.4.21.108, 3.4.21.109, 3.4.21.112, 3.4.21.117, 3.4.21.118, 3.4.21.12, 3.4.21.19, 3.4.21.2, 3.4.21.20, 3.4.21.25, 3.4.21.26, 3.4.21.3, 3.4.21.34, 3.4.21.35, 3.4.21.36, 3.4.21.37, 3.4.21.39, 3.4.21.4, 3.4.21.48, 3.4.21.49, 3.4.21.50, 3.4.21.53, 3.4.21.57, 3.4.21.59, 3.4.21.61, 3.4.21.62, 3.4.21.63, 3.4.21.64, 3.4.21.65, 3.4.21.66, 3.4.21.67, 3.4.21.70, 3.4.21.71, 3.4.21.76, 3.4.21.78, 3.4.21.79, 3.4.21.80, 3.4.21.81, 3.4.21.82, 3.4.21.90, 3.4.21.91, 3.4.21.92, 3.4.21.93, 3.4.21.94, 3.4.21.96, 3.4.21.97, 3.4.21.99, 3.4.22.1, 3.4.22.10, 3.4.22.15, 3.4.22.16, 3.4.22.2, 3.4.22.25, 3.4.22.27, 3.4.22.3, 3.4.22.30, 3.4.22.31, 3.4.22.32, 3.4.22.33, 3.4.22.34, 3.4.22.35, 3.4.22.37, 3.4.22.38, 3.4.22.39, 3.4.22.41, 3.4.22.42, 3.4.22.43, 3.4.22.44, 3.4.22.46, 3.4.22.47, 3.4.22.48, 3.4.22.50, 3.4.22.51, 3.4.22.52, 3.4.22.6, 3.4.22.67, 3.4.22.7, 3.4.22.8, 3.4.23.1, 3.4.23.12, 3.4.23.16, 3.4.23.18, 3.4.23.19, 3.4.23.2, 3.4.23.20, 3.4.23.21, 3.4.23.22, 3.4.23.23, 3.4.23.24, 3.4.23.25, 3.4.23.26, 3.4.23.28, 3.4.23.29, 3.4.23.3, 3.4.23.30, 3.4.23.31, 3.4.23.32, 3.4.23.34, 3.4.23.40, 3.4.23.41, 3.4.23.42, 3.4.23.44, 3.4.23.47, 3.4.23.49, 3.4.23.5, 3.4.24.1, 3.4.24.11, 3.4.24.12, 3.4.24.15, 3.4.24.17, 3.4.24.18, 3.4.24.20, 3.4.24.21, 3.4.24.22, 3.4.24.23, 3.4.24.24, 3.4.24.25, 3.4.24.26, 3.4.24.27, 3.4.24.28, 3.4.24.29, 3.4.24.30, 3.4.24.31, 3.4.24.33, 3.4.24.34, 3.4.24.35, 3.4.24.36, 3.4.24.37, 3.4.24.38, 3.4.24.39, 3.4.24.40, 3.4.24.41, 3.4.24.42, 3.4.24.43, 3.4.24.44, 3.4.24.45, 3.4.24.46, 3.4.24.47, 3.4.24.48, 3.4.24.49, 3.4.24.50, 3.4.24.51, 3.4.24.52, 3.4.24.53, 3.4.24.54, 3.4.24.6, 3.4.24.60, 3.4.24.61, 3.4.24.62, 3.4.24.63, 3.4.24.65, 3.4.24.66, 3.4.24.67, 3.4.24.69, 3.4.24.72, 3.4.24.73, 3.4.24.74, 3.4.24.78, 3.4.24.81, 3.4.24.83, 3.4.24.85, 3.4.25.1, 5.3.4.1
   protein polypeptide chain <-> a peptide  (intracellular)
   Genes: MetaCyc_GH0F_1320_MONOMER or MetaCyc_GH0F_1558_MONOMER or MetaCyc_GH0F_1559_MONOMER or MetaCyc_GH0F_1866_MONOMER or MetaCyc_GH0F_1692_MONOMER or MetaCyc_GH0F_1919_MONOMER

512. MNXR61745_i, EC 3.4.11.19
   H2O + a protein with N-terminal D-amino acid <-> a peptide + a D-amino acid  (intracellular)
   Genes: MetaCyc_GH0F_365_MONOMER

513. MNXR61767_i, EC 3.4.19.3, 3.4.19.6
   H2O + a 5-oxoprolyl-peptide <-> a peptide + 5-oxo-L-prolinate  (intracellular)
   Genes: MetaCyc_GH0F_1523_MONOMER

514. MNXR61786_i, EC 3.4.21.89
   H2O + a peptide with a leader sequence <-> a leader sequence + a peptide  (intracellular)
   Genes: MetaCyc_GH0F_1963_MONOMER

515. MNXR61809_i, EC 3.4.24.57
   H2O + a O-sialoglycoprotein <-> a peptide  (intracellular)
   Genes: MetaCyc_GH0F_1223_MONOMER

516. MNXR10991_i, EC 3.5.2.2
   H(+) + N-carbamoylglycine <-> hydantoin + H2O  (intracellular)
   Genes: MetaCyc_GH0F_27_MONOMER

517. 2-O-(6-phospho-alpha-D-mannosyl)-D-glycerate 6-phosphomannohydrolase (MNXR3428_i), EC 3.2.1.170
   H2O + 2-O-(6-phospho-alpha-D-mannosyl)-D-glycerate <-> D-glycerate + D-mannopyranose 6-phosphate(2-)  (intracellular)
   Genes: MetaCyc_GH0F_1786_MONOMER
   KEGG R09645

518. MNXR19817_i, EC 3.2.2.24
   ADP-D-ribosyl-(dinitrogen reductase) <-> a dinitrogen reductase + ADP-D-ribose  (intracellular)
   Genes: MetaCyc_GH0F_25_MONOMER

519. MNXR20666_i, EC 3.1.3.48
   H2O + a protein-L-tyrosine phosphate <-> a [protein]-L-tyrosine + phosphate  (intracellular)
   Genes: MetaCyc_GH0F_1014_MONOMER or MetaCyc_GH0F_1528_MONOMER

520. MNXR21667_i, EC 2.4.2.1
   5'-chloro-5'-deoxyadenosine + phosphate <-> 5-chloro-5-deoxyribose 1-phosphate + adenine  (intracellular)
   Genes: MetaCyc_GH0F_1001_MONOMER

521. MNXR21687_i, EC 2.4.2.1
   5'-deoxy-5'-fluoroadenosine + phosphate <-> 5-fluoro-5-deoxy-D-ribose-1-phosphate + adenine  (intracellular)
   Genes: MetaCyc_GH0F_1001_MONOMER

522. MNXR4586_i, EC 2.7.1.16, 2.7.1.47
   H(+) + D-ribulose 5-phosphate(2-) + ADP <-> ATP + D-ribulose  (intracellular)

523. MNXR2316_i, EC 6.3.3.2
   (6R)-5,10-methenyltetrahydrofolate + ADP + phosphate <-> (6S)-5-formyltetrahydrofolate(2-) + ATP  (intracellular)

524. MNXR20312_i
   a protein with oxidized disulfide bonds <-> a protein with reduced sulfide groups  (intracellular)
   Genes: MetaCyc_GH0F_2892_MONOMER

525. MNXR61727_i, EC 3.2.1.8
   H2O + a (1→4)-β-D-xylan <-> xylotetraose  (intracellular)

526. MNXR61705_i, EC 3.2.1.37
   H2O + xylotetraose <-> beta-D-xylose  (intracellular)
   Genes: MetaCyc_GH0F_829_MONOMER or MetaCyc_GH0F_1908_MONOMER

527. fluoroacetaldehyde:L-threonine aldehydetransferase (MNXR8202_i), EC 2.2.1.8
   4-fluoro-L-threonine zwitterion + acetaldehyde <-> L-threonine zwitterion + fluoroacetaldehyde  (intracellular)
   KEGG R07247

528. R03979 (MNXR15511_i), EC 3.1.8.1
   H2O + aryl dialkyl phosphate <-> phenol + dialkyl phosphate  (intracellular)
   Genes: MetaCyc_GH0F_239_MONOMER
   KEGG R03979

529. MNXR23659_i, EC 2.3.2.2
   hypoglycin A + glutathione <-> hypoglycin B + L-cysteinylglycine  (intracellular)
   Genes: MetaCyc_GH0F_533_MONOMER

530. MNXR19906_i, EC 3.4.21.88
   cleaved repressor LexA <-> repressor LexA  (intracellular)
   Genes: MetaCyc_GH0F_1930_MONOMER

531. AMINOPARATHION-PHOSPHATASE-RXN
   amino-parathion: C10H16NO3PS + H2O <-> H(+) + diethylthiophosphate + 4-aminophenol  (intracellular)
   Genes: MetaCyc_GH0F_239_MONOMER

532. MNXR23433_i, EC 3.1.8.1
   H2O + parathion-methyl <-> 2 H(+) + dimethylthiophosphate + 4-nitrophenolate  (intracellular)
   Genes: MetaCyc_GH0F_239_MONOMER

533. MNXR63637_i, EC 2.6.1.-
   H(+) + an aminated amine donor + vanillin <-> vanillylamine + a deaminated amine donor  (intracellular)
   Genes: MetaCyc_GH0F_861_MONOMER or MetaCyc_GH0F_1662_MONOMER or MetaCyc_GH0F_1736_MONOMER or MetaCyc_GH0F_2056_MONOMER

534. RXN-14006
   S-methyl-5-thio-D-ribulose 1-phosphate(2-) <-> 1-methylthio-xylulose 5-phosphate: C6H11O7PS  (intracellular)

535. MNXR63890_i, EC 3.2.1.52
   N-acetyl-beta-D-glucosamine + 1,6-anhydro-N-acetyl-beta-muramate <-> N-acetyl-β-D-glucosamine(anhydrous)-N-acetylmuramate + H2O  (intracellular)
   Genes: MetaCyc_GH0F_2608_MONOMER

536. MNXR62415_i, EC 3.2.1.52
   H2O + an N-acetyl-D-galactosalaminyl-[glycoprotein] <-> Polysaccharide + N-acetyl-beta-D-galactosamine  (intracellular)
   Genes: MetaCyc_GH0F_2608_MONOMER

537. MNXR62645_i, EC 3.2.1.52
   H2O + beta-D-GlcpNAc-(1->4)-beta-D-GlcpNAc-(1->4)-beta-D-GlcpNAc <-> N-acetyl-D-glucosamine + N,N'-diacetylchitobiose  (intracellular)
   Genes: MetaCyc_GH0F_2608_MONOMER

538. MNXR49336_i, EC 5.2.1.8
   peptidylproline (ω = 180) <-> peptidylproline (ω = 0)  (intracellular)
   Genes: MetaCyc_GH0F_2288_MONOMER or MetaCyc_GH0F_161_MONOMER or MetaCyc_GH0F_2322_MONOMER or MetaCyc_GH0F_2583_MONOMER or MetaCyc_GH0F_3145_MONOMER

539. MNXR26369_i, EC 6.3.2.10
   H(+) + UDP-N-acetylmuramoyl-L-alanyl-gamma-D-glutamyl-L-lysyl-D-alanyl-D-alanine(3-) + ADP + phosphate <-> ATP + D-alanyl-D-alanine + UDP-N-acetylmuramoyl-L-alanyl-D-gamma-glutamyl-L-lysine(3-)  (intracellular)
   Genes: MetaCyc_GH0F_2378_MONOMER

540. MNXR63873_i, EC 2.7.7.-
   single-stranded DNA <-> a short RNA Segment  (intracellular)
   Genes: MetaCyc_GH0F_888_MONOMER

541. MNXR24190_i, EC 6.5.1.-
   a 3' half-tRNA molecule with a hydroxyl on its 5' end <-> a ligated tRNA  (intracellular)
   Genes: MetaCyc_GH0F_884_MONOMER

542. MNXR19655_i, EC 3.1.22.4
   DNA combined with exogenous DNA to form a recombinational junction <-> resolution of recombinational junction formation of two intact strands  (intracellular)
   Genes: MetaCyc_GH0F_2273_MONOMER or MetaCyc_GH0F_1401_MONOMER

543. MNXR62032_i, EC 5.1.99.1
   (S)-methylmalonyl-CoA <-> (R)-methylmalonyl-CoA  (intracellular)
   Genes: MetaCyc_GH0F_277_MONOMER

544. MNXR62122_i, EC 2.7.1.16
   H(+) + L-xylulose 5-phosphate(2-) + ADP <-> L(or D)-ribulose + ATP  (intracellular)
   Genes: MetaCyc_GH0F_1393_MONOMER

545. BIOMASS_REACTION
   glycine + L-tyrosine zwitterion + L-aspartate(1-) + L-lysinium(1+) + L-threonine zwitterion + L-isoleucine zwitterion + L-leucine zwitterion + L-valine zwitterion + L-argininium(1+) + L-asparagine zwitterion + glutamate(1-) + L-glutamine zwitterion + L-proline + L-histidine zwitterion + L-alanine zwitterion + L-serine + L-cysteine zwitterion + L-methionine zwitterion + L-phenylalanine + L-tryptophan zwitterion + AMP + GMP(3-) + CMP + UMP(2-) + dAMP + dGMP(2-) + dCMP(2-) + dTMP + glycogen + ATP -> ADP + phosphate + biomass  (biomass)

546. ATP:protein phosphotransferase (MNXR59119_i), EC 2.7.1.13, 2.7.11.1, 2.7.11.10, 2.7.11.11, 2.7.11.12, 2.7.11.13, 2.7.11.17, 2.7.11.21, 2.7.11.22, 2.7.11.24, 2.7.11.25, 2.7.11.30, 2.7.11.8, 2.7.11.9, 2.7.12.1, 2.7.12.2
   ATP + protein polypeptide chain <-> a phosphoprotein + ADP  (intracellular)
   Genes: MetaCyc_GH0F_1359_MONOMER or MetaCyc_GH0F_1544_MONOMER or MetaCyc_GH0F_1549_MONOMER or MetaCyc_GH0F_2302_MONOMER
   KEGG R00162

547. Phosphoprotein phosphohydrolase (MNXR59120_i), EC 3.1.3.16
   H2O + a phosphoprotein <-> protein polypeptide chain + phosphate  (intracellular)
   Genes: MetaCyc_GH0F_1531_MONOMER or MetaCyc_GH0F_1543_MONOMER or MetaCyc_GH0F_1704_MONOMER or MetaCyc_GH0F_3010_MONOMER
   KEGG R00164